Glycerolipid metabolism in Latilactobacillus curvatus
Subsystem of Lactobacillus curvatus strain RI-406 (Tjmoutinho/Lactobacillus), a genome-scale metabolic model of Latilactobacillus curvatus. It holds 3 reactions and 7 genes.
The model file names no subsystems; reactions are grouped by the subsystem or pathway that their identifiers have in BiGG, VMH, KEGG or MetaCyc, so a group may be only a fragment of its pathway.

1. ATP:glycerol 3-phosphotransferase, EC 2.7.1.30
   ATP + Glycerol ⇌ ADP + H+ + Glycerol-3-phosphate  (cytosol)
   Genes: 28038__SBML_DOT SBML_DOT__peg_._1824

2. Glycerol:NAD+ oxidoreductase, EC 1.1.1.-, 1.1.1.1, 1.1.1.21
   NAD + Glycerol ⇌ NADH + H+ + D-Glyceraldehyde  (cytosol)
   Genes: 28038__SBML_DOT SBML_DOT__peg_._1189 or 28038__SBML_DOT SBML_DOT__peg_._1975 or 28038__SBML_DOT SBML_DOT__peg_._550 or 28038__SBML_DOT SBML_DOT__peg_._825

3. Digalactosyl-diacylglycerol galactohydrolase, EC 3.2.1.22
   H2O + DGDG ⇌ Galactose + MGDG  (cytosol)
   Genes: 28038__SBML_DOT SBML_DOT__peg_._510